A KEGG organism pathway
Organism: Escherichia coli O9 HS (commensal) (Prokaryotes > Bacteria > Enterobacteria > Escherichia)
Genes are placed on KEGG's reference pathway by orthology. The organism may not use every step.

[Reaction sequence 1]
1) ADP => dADP. dADP + Thioredoxin disulfide + H2O <=> Thioredoxin + ADP (R02017, EC 1.17.4.1). Catalysed by ribonucleoside-diphosphate reductase alpha chain: nrdA (EcHS_A2374), nrdE (EcHS_A2811); ribonucleoside-diphosphate reductase beta chain: nrdB (EcHS_A2375), nrdF (EcHS_A2812).
2) dADP <=> dATP. ATP + dADP <=> ADP + dATP (R01137, EC 2.7.4.6). Catalysed by nucleoside-diphosphate kinase: ndk (EcHS_A2669).
3) New starting compound: GDP => dGDP. dGDP + Thioredoxin disulfide + H2O <=> GDP + Thioredoxin (R02019, EC 1.17.4.1). Catalysed by ribonucleoside-diphosphate reductase alpha chain: nrdA, nrdE; ribonucleoside-diphosphate reductase beta chain: nrdB, nrdF.
4) dGDP <=> dGTP. ATP + dGDP <=> ADP + dGTP (R01857, EC 2.7.4.6). Catalysed by nucleoside-diphosphate kinase: ndk.
5) New starting compound: CDP => dCDP. dCDP + Thioredoxin disulfide + H2O <=> Thioredoxin + CDP (R02024, EC 1.17.4.1). Catalysed by ribonucleoside-diphosphate reductase alpha chain: nrdA, nrdE; ribonucleoside-diphosphate reductase beta chain: nrdB, nrdF.
6) dCDP <=> dCTP. ATP + dCDP <=> ADP + dCTP (R02326, EC 2.7.4.6). Catalysed by nucleoside-diphosphate kinase: ndk.
7) New starting compound: UDP <=> dUDP. dUDP + Thioredoxin disulfide + H2O <=> Thioredoxin + UDP (R02018, EC 1.17.4.1). Catalysed by ribonucleoside-diphosphate reductase alpha chain: nrdA, nrdE; ribonucleoside-diphosphate reductase beta chain: nrdB, nrdF.
8) dUDP <=> dUTP. ATP + dUDP <=> ADP + dUTP (R02331, EC 2.7.4.6). Catalysed by nucleoside-diphosphate kinase: ndk.

[Reaction sequence 2]
1) UDP <=> dUDP. Reaction R02018 (nrdA, nrdE, nrdB, nrdF), as in step 7 of reaction sequence 1.
2) dUDP <=> dUTP. Reaction R02331 (ndk), as in step 8 of reaction sequence 1.
3) dUTP => dUMP. dUTP + H2O <=> dUMP + Diphosphate (R02100, EC 3.6.1.23). Catalysed by dUTP diphosphatase: dut (EcHS_A3849).
4) dUMP => dTMP. dUMP + 5,10-Methylenetetrahydrofolate <=> Dihydrofolate + dTMP (R02101, EC 2.1.1.45). Catalysed by thymidylate synthase: thyA (EcHS_A2973).
5) dTMP => dTDP. ATP + dTMP <=> ADP + dTDP (R02094, EC 2.7.4.9). Catalysed by dTMP kinase: tmk (EcHS_A1220).
6) dTDP <=> dTTP. ATP + dTDP <=> ADP + dTTP (R02093, EC 2.7.4.6). Catalysed by nucleoside-diphosphate kinase: ndk.

[Reaction sequence 3]
1) IMP => Xanthosine 5'-phosphate. IMP + NAD+ + H2O <=> Xanthosine 5'-phosphate + NADH + H+ (R01130, EC 1.1.1.205). Catalysed by IMP dehydrogenase: guaB (EcHS_A2659).
2) Xanthosine 5'-phosphate => GMP. ATP + Xanthosine 5'-phosphate + Ammonia <=> AMP + Diphosphate + GMP (R01230, EC 6.3.5.2). Catalysed by GMP synthase (glutamine-hydrolysing): guaA (EcHS_A2658). Alternatively: ATP + Xanthosine 5'-phosphate + L-Glutamine + H2O <=> AMP + Diphosphate + GMP + L-Glutamate (R01231, EC 6.3.5.2). Catalysed by GMP synthase (glutamine-hydrolysing): guaA.
3) GMP <=> GDP. ATP + GMP <=> ADP + GDP (R00332, EC 2.7.4.8). Catalysed by guanylate kinase: gmk (EcHS_A3859).
4) GDP <=> GTP. ATP + GDP <=> ADP + GTP (R00330, EC 2.7.4.6). Catalysed by nucleoside-diphosphate kinase: ndk.

[Reaction sequence 4]
1) UMP <=> UDP. ATP + UMP <=> ADP + UDP (R00158, EC 2.7.4.22). Catalysed by uridylate kinase: pyrH (EcHS_A0173).
2) UDP <=> UTP. ATP + UDP <=> ADP + UTP (R00156, EC 2.7.4.6). Catalysed by nucleoside-diphosphate kinase: ndk.
3) UTP => CTP. ATP + UTP + Ammonia <=> ADP + Orthophosphate + CTP (R00571, EC 6.3.4.2). Catalysed by CTP synthase: pyrG (EcHS_A2924). Alternatively: ATP + UTP + L-Glutamine + H2O <=> ADP + Orthophosphate + CTP + L-Glutamate (R00573, EC 6.3.4.2). Catalysed by CTP synthase: pyrG.
4) CTP <=> CDP. ATP + CDP <=> ADP + CTP (R00570, EC 2.7.4.6). Catalysed by nucleoside-diphosphate kinase: ndk.

[Reaction sequence 5 (genes listed for only part of it)]
1) AMP => IMP. Reaction R00181. No gene is listed for this step.
2) IMP => Inosine. IMP + H2O <=> Inosine + Orthophosphate (R01126, EC 3.1.3.5, 3.1.3.-). Catalysed by 5'-nucleotidase: nagD (EcHS_A0719); 5'/3'-nucleotidase: surE (EcHS_A2882); 5'-nucleotidase / UDP-sugar diphosphatase: ushA (EcHS_A0557); GMP/IMP 5'-nucleotidase: EcHS_A3595.
3) From the substrate of step 1: AMP => Adenosine. AMP + H2O <=> Adenosine + Orthophosphate (R00183, EC 3.1.3.5). Catalysed by 5'-nucleotidase: nagD; 5'/3'-nucleotidase: surE; 5'-nucleotidase / UDP-sugar diphosphatase: ushA.
4) Adenosine => Inosine. Adenosine + H2O <=> Inosine + Ammonia (R01560, EC 3.5.4.4). Catalysed by adenosine deaminase: add (EcHS_A1698); purine-nucleoside/S-methyl-5'-thioadenosine phosphorylase / adenosine deaminase: EcHS_A2751.
5) Inosine <=> Hypoxanthine. Inosine + Orthophosphate <=> Hypoxanthine + alpha-D-Ribose 1-phosphate (R01863, EC 2.4.2.1). Catalysed by purine-nucleoside phosphorylase: deoD (EcHS_A4619); purine-nucleoside/S-methyl-5'-thioadenosine phosphorylase / adenosine deaminase: EcHS_A2751.
6) Hypoxanthine => Xanthine. Hypoxanthine + NAD+ + H2O <=> Xanthine + NADH + H+ (R01768, EC 1.17.1.4). Catalysed by xanthine dehydrogenase molybdenum-binding subunit: xdhA (EcHS_A3026); xanthine dehydrogenase FAD-binding subunit: xdhB (EcHS_A3027); xanthine dehydrogenase iron-sulfur-binding subunit: xdhC (EcHS_A3028).
7) Xanthine => Urate. Xanthine + NAD+ + H2O <=> Urate + NADH + H+ (R02103, EC 1.17.1.4). Catalysed by xanthine dehydrogenase molybdenum-binding subunit: xdhA; xanthine dehydrogenase FAD-binding subunit: xdhB; xanthine dehydrogenase iron-sulfur-binding subunit: xdhC.

[Reaction sequence 6]
1) IMP => N6-(1,2-Dicarboxyethyl)-AMP. GTP + IMP + L-Aspartate <=> GDP + Orthophosphate + N6-(1,2-Dicarboxyethyl)-AMP (R01135, EC 6.3.4.4). Catalysed by adenylosuccinate synthase: purA (EcHS_A4420).
2) N6-(1,2-Dicarboxyethyl)-AMP => AMP. N6-(1,2-Dicarboxyethyl)-AMP <=> Fumarate + AMP (R01083, EC 4.3.2.2). Catalysed by adenylosuccinate lyase: purB (EcHS_A1251).
3) AMP <=> ADP. ATP + AMP <=> 2 ADP (R00127, EC 2.7.4.3). Catalysed by adenylate kinase: adk (EcHS_A0551).
4) ADP <=> ATP. ATP + NDP <=> ADP + Nucleoside triphosphate (R00331, EC 2.7.4.6). Catalysed by nucleoside-diphosphate kinase: ndk.

[Reaction sequence 7]
1) GMP => Guanosine. GMP + H2O <=> Guanosine + Orthophosphate (R01227, EC 3.1.3.5, 3.1.3.-). Catalysed by 5'-nucleotidase: nagD; 5'/3'-nucleotidase: surE; 5'-nucleotidase / UDP-sugar diphosphatase: ushA; GMP/IMP 5'-nucleotidase: EcHS_A3595.
2) Guanosine <=> Guanine. Guanosine + Orthophosphate <=> Guanine + alpha-D-Ribose 1-phosphate (R02147, EC 2.4.2.1). Catalysed by purine-nucleoside phosphorylase: deoD; purine-nucleoside/S-methyl-5'-thioadenosine phosphorylase / adenosine deaminase: EcHS_A2751.
3) Guanine => Xanthine. Guanine + H2O <=> Xanthine + Ammonia (R01676, EC 3.5.4.3). Catalysed by guanine deaminase: guaD (EcHS_A3043).
4) Xanthine => Urate. Reaction R02103 (xdhA, xdhB, xdhC), as in step 7 of reaction sequence 5.

[Further reactions]
AMP => Adenine. AMP + H2O <=> Adenine + D-Ribose 5-phosphate (R00182, EC 3.2.2.4). Catalysed by AMP nucleosidase: amn (EcHS_A2105); pyrimidine/purine-5'-nucleotide nucleosidase: EcHS_A2939.
Adenine <=> AMP. AMP + Diphosphate <=> Adenine + 5-Phospho-alpha-D-ribose 1-diphosphate (R00190, EC 2.4.2.7). Catalysed by adenine phosphoribosyltransferase: apt (EcHS_A0546).
Adenine => Hypoxanthine. Adenine + H2O <=> Hypoxanthine + Ammonia (R01244, EC 3.5.4.2). Catalysed by adenine deaminase: ade (EcHS_A3878).
Hypoxanthine => IMP. IMP + Diphosphate <=> Hypoxanthine + 5-Phospho-alpha-D-ribose 1-diphosphate (R01132, EC 2.4.2.8). Catalysed by hypoxanthine phosphoribosyltransferase: hpt (EcHS_A0129).
GMP => IMP. IMP + Ammonia + NADP+ <=> GMP + NADPH + H+ (R01134, EC 1.7.1.7). Catalysed by GMP reductase: guaC (EcHS_A0109).
dGTP => Deoxyguanosine. dGTP + H2O <=> Deoxyguanosine + Triphosphate (R01856, EC 3.1.5.1). Catalysed by dGTPase: dgt (EcHS_A0164).
dGMP => Deoxyguanosine. dGMP + H2O <=> Deoxyguanosine + Orthophosphate (R01968, EC 3.1.3.5, 3.1.3.89). Catalysed by 5'-nucleotidase: nagD; 5'/3'-nucleotidase: surE; 5'-deoxynucleotidase: yfbR (EcHS_A2440); 5'-nucleotidase / UDP-sugar diphosphatase: ushA.
Deoxyguanosine <=> Guanine. Deoxyguanosine + Orthophosphate <=> Guanine + 2-Deoxy-D-ribose 1-phosphate (R01969, EC 2.4.2.1). Catalysed by purine-nucleoside phosphorylase: deoD.
Guanine => GMP. GMP + Diphosphate <=> Guanine + 5-Phospho-alpha-D-ribose 1-diphosphate (R01229, EC 2.4.2.22, 2.4.2.8). Catalysed by hypoxanthine phosphoribosyltransferase: hpt; xanthine phosphoribosyltransferase: gpt (EcHS_A0265).
dGMP <=> dGDP. ATP + dGMP <=> ADP + dGDP (R02090, EC 2.7.4.8). Catalysed by guanylate kinase: gmk.
CMP => Cytosine. CMP + H2O <=> Cytosine + D-Ribose 5-phosphate (R00510, EC 3.2.2.10). Catalysed by pyrimidine/purine-5'-nucleotide nucleosidase: EcHS_A2939.
Cytosine => Uracil. Cytosine + H2O <=> Uracil + Ammonia (R00974, EC 3.5.4.1). Catalysed by cytosine/creatinine deaminase: codA (EcHS_A0402).
Uracil => UMP. UMP + Diphosphate <=> Uracil + 5-Phospho-alpha-D-ribose 1-diphosphate (R00966, EC 2.4.2.9). Catalysed by uracil phosphoribosyltransferase: upp (EcHS_A2633).
UMP => Uridine. UMP + H2O <=> Uridine + Orthophosphate (R00963, EC 3.1.3.5, 3.1.3.-). Catalysed by 5'-nucleotidase: nagD; 5'/3'-nucleotidase: surE; pyrimidine 5'-nucleotidase: yjjG (EcHS_A4608); 5'-nucleotidase / UDP-sugar diphosphatase: ushA.
Uridine => UMP. ATP + Uridine <=> ADP + UMP (R00964, EC 2.7.1.48). Catalysed by uridine kinase: udk (EcHS_A2206).
UMP => Uracil. UMP + H2O <=> Uracil + D-Ribose 5-phosphate (R12955, EC 3.2.2.10). Catalysed by pyrimidine/purine-5'-nucleotide nucleosidase: EcHS_A2939.
Uridine => UMP. GTP + Uridine <=> GDP + UMP (R00968, EC 2.7.1.48). Catalysed by uridine kinase: udk.
Uridine => Uracil. Uridine + H2O <=> Uracil + D-Ribose (R01080, EC 3.2.2.8). Catalysed by pyrimidine-specific ribonucleoside hydrolase: EcHS_A0696; ribosylpyrimidine nucleosidase: EcHS_A2298; non-specific riboncleoside hydrolase: rihC (EcHS_A0032).
Uridine <=> Uracil. Uridine + Orthophosphate <=> Uracil + alpha-D-Ribose 1-phosphate (R01876, EC 2.4.2.3). Catalysed by uridine phosphorylase: udp (EcHS_A4055).
CMP => Cytidine. CMP + H2O <=> Cytidine + Orthophosphate (R00511, EC 3.1.3.5, 3.1.3.-). Catalysed by 5'-nucleotidase: nagD; 5'/3'-nucleotidase: surE; pyrimidine 5'-nucleotidase: yjjG; 5'-nucleotidase / UDP-sugar diphosphatase: ushA.
Cytidine => CMP. ATP + Cytidine <=> ADP + CMP (R00513, EC 2.7.1.48). Catalysed by uridine kinase: udk.
CMP <=> CDP. ATP + CMP <=> ADP + CDP (R00512, EC 2.7.4.25). Catalysed by CMP/dCMP kinase: cmk (EcHS_A1016).
Cytidine => CMP. GTP + Cytidine <=> GDP + CMP (R00517, EC 2.7.1.48). Catalysed by uridine kinase: udk.
Cytidine => Uridine. Cytidine + H2O <=> Uridine + Ammonia (R01878, EC 3.5.4.5). Catalysed by cytidine deaminase: cdd (EcHS_A2277).
Cytidine => Cytosine. Cytidine + H2O <=> Cytosine + D-Ribose (R02137, EC 3.2.2.8). Catalysed by pyrimidine-specific ribonucleoside hydrolase: EcHS_A0696; ribosylpyrimidine nucleosidase: EcHS_A2298; non-specific riboncleoside hydrolase: rihC.
dCTP => dCMP. dCTP + H2O <=> dCMP + Diphosphate (R01668, EC 3.6.1.65). Catalysed by (d)CTP diphosphatase: nudG (EcHS_A1843).
dUMP => dUDP. ATP + dUMP <=> ADP + dUDP (R02098, EC 2.7.4.9). Catalysed by dTMP kinase: tmk.
dUMP => Deoxyuridine. dUMP + H2O <=> Deoxyuridine + Orthophosphate (R02102, EC 3.1.3.5, 3.1.3.89, 3.1.3.-). Catalysed by 5'-nucleotidase: nagD; 5'/3'-nucleotidase: surE; 5'-deoxynucleotidase: yfbR; pyrimidine 5'-nucleotidase: yjjG; 5'-nucleotidase / UDP-sugar diphosphatase: ushA.
Deoxyuridine => dUMP. ATP + Deoxyuridine <=> ADP + dUMP (R02099, EC 2.7.1.21). Catalysed by thymidine kinase: tdk (EcHS_A1347).
dCMP => Deoxycytidine. dCMP + H2O <=> Deoxycytidine + Orthophosphate (R01664, EC 3.1.3.5, 3.1.3.89, 3.1.3.-). Catalysed by 5'-nucleotidase: nagD; 5'/3'-nucleotidase: surE; 5'-deoxynucleotidase: yfbR; pyrimidine 5'-nucleotidase: yjjG; 5'-nucleotidase / UDP-sugar diphosphatase: ushA.
dCMP <=> dCDP. ATP + dCMP <=> ADP + dCDP (R01665, EC 2.7.4.25). Catalysed by CMP/dCMP kinase: cmk.
Deoxycytidine => Deoxyuridine. Deoxycytidine + H2O <=> Deoxyuridine + Ammonia (R02485, EC 3.5.4.5). Catalysed by cytidine deaminase: cdd.
dCTP => dUTP. dCTP + H2O <=> dUTP + Ammonia (R02325, EC 3.5.4.13). Catalysed by dCTP deaminase: dcd (EcHS_A2205).
dTMP => Thymidine. dTMP + H2O <=> Thymidine + Orthophosphate (R01569, EC 3.1.3.5, 3.1.3.89, 3.1.3.-). Catalysed by 5'-nucleotidase: nagD; 5'/3'-nucleotidase: surE; 5'-deoxynucleotidase: yfbR; pyrimidine 5'-nucleotidase: yjjG; 5'-nucleotidase / UDP-sugar diphosphatase: ushA.
Thymidine => dTMP. ATP + Thymidine <=> ADP + dTMP (R01567, EC 2.7.1.21). Catalysed by thymidine kinase: tdk.
dTMP => Thymine. dTMP + H2O <=> Thymine + 2-Deoxy-D-ribose 1-phosphate (R12956, EC 3.2.2.10). Catalysed by pyrimidine/purine-5'-nucleotide nucleosidase: EcHS_A2939.
Thymidine <=> Thymine. Thymidine + Orthophosphate <=> Thymine + 2-Deoxy-D-ribose 1-phosphate (R01570, EC 2.4.2.4). Catalysed by thymidine phosphorylase: deoA (EcHS_A4617).
dTTP => dTMP. dTTP + H2O <=> dTMP + Diphosphate (R11323, EC 3.6.1.9, 3.6.1.-). Catalysed by nucleoside triphosphate diphosphatase: EcHS_A2925; nucleoside triphosphate pyrophosphatase: maf1 (EcHS_A3437).
Inosine <=> IMP. ATP + Inosine <=> ADP + IMP (R01131, EC 2.7.1.73). Catalysed by inosine kinase: gsk (EcHS_A0554).
Adenosine <=> Adenine. Adenosine + Orthophosphate <=> Adenine + alpha-D-Ribose 1-phosphate (R01561, EC 2.4.2.1). Catalysed by purine-nucleoside phosphorylase: deoD; purine-nucleoside/S-methyl-5'-thioadenosine phosphorylase / adenosine deaminase: EcHS_A2751.
Xanthine => Xanthosine 5'-phosphate. Xanthosine 5'-phosphate + Diphosphate <=> Xanthine + 5-Phospho-alpha-D-ribose 1-diphosphate (R02142, EC 2.4.2.22, 2.4.2.8). Catalysed by hypoxanthine phosphoribosyltransferase: hpt; xanthine phosphoribosyltransferase: gpt.
Xanthosine 5'-phosphate => Xanthosine. Xanthosine 5'-phosphate + H2O <=> Xanthosine + Orthophosphate (R02719, EC 3.1.3.5). Catalysed by 5'-nucleotidase: nagD; 5'/3'-nucleotidase: surE; 5'-nucleotidase / UDP-sugar diphosphatase: ushA.
Xanthosine <=> Xanthine. Xanthosine + Orthophosphate <=> Xanthine + alpha-D-Ribose 1-phosphate (R02297, EC 2.4.2.1). Catalysed by purine-nucleoside phosphorylase: deoD.
ATP => AMP. ATP + H2O <=> AMP + Diphosphate (R00087, EC 3.6.1.9). Catalysed by nucleoside triphosphate diphosphatase: EcHS_A2925.
ATP => dATP. ATP + Formate <=> dATP + CO2 + H2O (R11634, EC 1.1.98.6). Catalysed by ribonucleoside-triphosphate reductase (formate): nrdD (EcHS_A4492).
GTP => GMP. GTP + H2O <=> GMP + Diphosphate (R00426, EC 3.6.1.9). Catalysed by nucleoside triphosphate diphosphatase: EcHS_A2925.
GTP => dGTP. GTP + Formate <=> dGTP + CO2 + H2O (R11633, EC 1.1.98.6). Catalysed by ribonucleoside-triphosphate reductase (formate): nrdD.
UTP => UMP. UTP + H2O <=> UMP + Diphosphate (R00662, EC 3.6.1.9, 3.6.1.-). Catalysed by nucleoside triphosphate diphosphatase: EcHS_A2925; nucleoside triphosphate pyrophosphatase: maf1; UTP pyrophosphatase: EcHS_A3267.
UTP => dUTP. UTP + Formate <=> dUTP + CO2 + H2O (R11635, EC 1.1.98.6). Catalysed by ribonucleoside-triphosphate reductase (formate): nrdD.
CTP => CMP. CTP + H2O <=> CMP + Diphosphate (R00515, EC 3.6.1.65, 3.6.1.9, 3.6.1.-). Catalysed by nucleoside triphosphate diphosphatase: EcHS_A2925; nucleoside triphosphate pyrophosphatase: maf1; (d)CTP diphosphatase: nudG.
CTP => dCTP. CTP + Formate <=> dCTP + CO2 + H2O (R11636, EC 1.1.98.6). Catalysed by ribonucleoside-triphosphate reductase (formate): nrdD.
Guanosine <=> GMP. ATP + Guanosine <=> ADP + GMP (R01228, EC 2.7.1.73). Catalysed by inosine kinase: gsk.
XTP => Xanthosine 5'-phosphate. XTP + H2O <=> Xanthosine 5'-phosphate + Diphosphate (R02720, EC 3.6.1.66). Catalysed by XTP/dITP diphosphohydrolase: rdgB (EcHS_A3114).
dIDP <=> dITP. ATP + dIDP <=> ADP + dITP (R03530, EC 2.7.4.6). Catalysed by nucleoside-diphosphate kinase: ndk.
dITP => 2'-Deoxyinosine 5'-phosphate. dITP + H2O <=> 2'-Deoxyinosine 5'-phosphate + Diphosphate (R03531, EC 3.6.1.66). Catalysed by XTP/dITP diphosphohydrolase: rdgB.
2'-Deoxyinosine 5'-phosphate => Deoxyinosine. 2'-Deoxyinosine 5'-phosphate + H2O <=> Deoxyinosine + Orthophosphate (R12958, EC 3.1.3.5, 3.1.3.89). Catalysed by 5'-nucleotidase: nagD; 5'/3'-nucleotidase: surE; 5'-deoxynucleotidase: yfbR; 5'-nucleotidase / UDP-sugar diphosphatase: ushA.
Deoxyinosine <=> Hypoxanthine. Deoxyinosine + Orthophosphate <=> Hypoxanthine + 2-Deoxy-D-ribose 1-phosphate (R02748, EC 2.4.2.1). Catalysed by purine-nucleoside phosphorylase: deoD.
XTP => XDP. XTP + H2O <=> XDP + Orthophosphate (R12589, EC 3.6.1.73). Catalysed by inosine/xanthosine triphosphatase: EcHS_A4630.
ITP => IDP. ITP + H2O <=> IDP + Orthophosphate (R00719, EC 3.6.1.73). Catalysed by inosine/xanthosine triphosphatase: EcHS_A4630.
IDP <=> ITP. ATP + IDP <=> ADP + ITP (R00722, EC 2.7.4.6). Catalysed by nucleoside-diphosphate kinase: ndk.
dAMP <=> dADP. ATP + dAMP <=> ADP + dADP (R01547, EC 2.7.4.3). Catalysed by adenylate kinase: adk.
dAMP => Deoxyadenosine. dAMP + H2O <=> Deoxyadenosine + Orthophosphate (R02088, EC 3.1.3.5, 3.1.3.89). Catalysed by 5'-nucleotidase: nagD; 5'/3'-nucleotidase: surE; 5'-deoxynucleotidase: yfbR; 5'-nucleotidase / UDP-sugar diphosphatase: ushA.
Deoxyadenosine => Deoxyinosine. Deoxyadenosine + H2O <=> Deoxyinosine + Ammonia (R02556, EC 3.5.4.4). Catalysed by adenosine deaminase: add.
Deoxyadenosine <=> Adenine. Deoxyadenosine + Orthophosphate <=> Adenine + 2-Deoxy-D-ribose 1-phosphate (R02557, EC 2.4.2.1). Catalysed by purine-nucleoside phosphorylase: deoD.

Name of this pathway: Nucleotide metabolism - Escherichia coli O9 HS (commensal)
KEGG pathway ecx01232
Class: Pathway map

[Modules complete in this genome]
Adenine ribonucleotide biosynthesis, IMP => ADP,ATP (M00049)
Guanine ribonucleotide biosynthesis, IMP => GDP,GTP (M00050)
Pyrimidine ribonucleotide biosynthesis, UMP => UDP/UTP,CDP/CTP (M00052)
Deoxyribonucleotide biosynthesis, ADP/GDP/CDP/UDP => dATP/dGTP/dCTP/dUTP (M00053)
Pyrimidine deoxyribonucleotide biosynthesis, UDP => dTTP (M00938)
Guanine ribonucleotide degradation, GMP => Urate (M00959)
Adenine ribonucleotide degradation, AMP => Urate (M00958)
